Pathway: Nitrotoluene degradation - Xylella fastidiosa Hib4
KEGG pathway xfh00633
Organism: Xylella fastidiosa Hib4 (Prokaryotes > Bacteria > other Gammaproteobacteria > Xylella)
Projected from a reference pathway through KEGG orthologs, so not all of it need apply to this organism.
Class: Metabolism > Xenobiotics biodegradation and metabolism

Reactions
* Trinitrotoluene => 4-Hydroxylamino-2,6-dinitrotoluene. Trinitrotoluene + 2 NADPH + 2 H+ <=> 4-Hydroxylamino-2,6-dinitrotoluene + 2 NADP+ + H2O (R08014, EC 1.-.-.-). Catalysed by N-ethylmaleimide reductase: XFHB_06535.
* Trinitrotoluene => 4-Hydroxylamino-2,6-dinitrotoluene. Trinitrotoluene + 2 NADH + 2 H+ <=> 4-Hydroxylamino-2,6-dinitrotoluene + 2 NAD+ + H2O (R08017, EC 1.-.-.-). Catalysed by N-ethylmaleimide reductase: XFHB_06535.
* Trinitrotoluene => 2-Hydroxylamino-4,6-dinitrotoluene. Trinitrotoluene + 2 NADH + 2 H+ <=> 2-Hydroxylamino-4,6-dinitrotoluene + 2 NAD+ + H2O (R08042, EC 1.-.-.-). Catalysed by N-ethylmaleimide reductase: XFHB_06535.
